Transport [c, ce] in Saccharomyces cerevisiae S288C
Subsystem of The Consensus Genome-Scale Metabolic Model of Yeast (SysBioChalmers/overflow), a genome-scale metabolic model of Saccharomyces cerevisiae S288C. It holds 88 reactions and 11 genes.

- ATP [cytoplasm] → ATP [cell envelope]. ATP transport, cytoplasm-cell envelope, no gene assigned.
- ATP [cell envelope] → ATP [cytoplasm]. ATP transport, cytoplasm-cell envelope (reversible), no gene assigned.
- ADP [cytoplasm] → ADP [cell envelope]. ADP transport, cytoplasm-cell envelope, no gene assigned.
- ADP [cell envelope] → ADP [cytoplasm]. ADP transport, cytoplasm-cell envelope (reversible), no gene assigned.
- H+ [cytoplasm] → H+ [cell envelope]. H+ transport, cytoplasm-cell envelope, no gene assigned.
- H+ [cell envelope] → H+ [cytoplasm]. H+ transport, cytoplasm-cell envelope (reversible), no gene assigned.
- 0.429899 prot_P0CD90 [cytoplasm] + H2O [cytoplasm] → H2O [cell envelope]. H2O transport, cytoplasm-cell envelope, encoded by AQY2.
- 0.415556 prot_P0CD98 [cytoplasm] + H2O [cytoplasm] → H2O [cell envelope]. H2O transport, cytoplasm-cell envelope, encoded by YLL053C.
- 0.826086 prot_P0CD91 [cytoplasm] + H2O [cytoplasm] → H2O [cell envelope]. H2O transport, cytoplasm-cell envelope, encoded by AQY1.
- 0.429899 prot_P0CD90 [cytoplasm] + H2O [cell envelope] → H2O [cytoplasm]. H2O transport, cytoplasm-cell envelope (reversible), encoded by AQY2.
- 0.415556 prot_P0CD98 [cytoplasm] + H2O [cell envelope] → H2O [cytoplasm]. H2O transport, cytoplasm-cell envelope (reversible), encoded by YLL053C.
- 0.826086 prot_P0CD91 [cytoplasm] + H2O [cell envelope] → H2O [cytoplasm]. H2O transport, cytoplasm-cell envelope (reversible), encoded by AQY1.
- 2.58939 prot_P25360 [cytoplasm] + phosphate [cytoplasm] → phosphate [cell envelope]. phosphate transport, cytoplasm-cell envelope, encoded by PHO87.
- 2.46689 prot_P39535 [cytoplasm] + phosphate [cytoplasm] → phosphate [cell envelope]. phosphate transport, cytoplasm-cell envelope, encoded by PHO90.
- 1.62581 prot_P25297 [cytoplasm] + phosphate [cytoplasm] → phosphate [cell envelope]. phosphate transport, cytoplasm-cell envelope, encoded by PHO84.
- 2.58939 prot_P25360 [cytoplasm] + phosphate [cell envelope] → phosphate [cytoplasm]. phosphate transport, cytoplasm-cell envelope (reversible), encoded by PHO87.
- 2.46689 prot_P39535 [cytoplasm] + phosphate [cell envelope] → phosphate [cytoplasm]. phosphate transport, cytoplasm-cell envelope (reversible), encoded by PHO90.
- 1.62581 prot_P25297 [cytoplasm] + phosphate [cell envelope] → phosphate [cytoplasm]. phosphate transport, cytoplasm-cell envelope (reversible), encoded by PHO84.
- 220.041 prot_P40550 [cytoplasm] + ergosterol [cell envelope] → ergosterol [cytoplasm]. ergosterol transport, encoded by PDR11. PMID 17434796.
- 220.041 prot_P40550 [cytoplasm] + ergosterol [cytoplasm] → ergosterol [cell envelope]. ergosterol transport (reversible), encoded by PDR11. PMID 17434796.
- 300.989 prot_Q08409 [cytoplasm] + ergosterol [cell envelope] → ergosterol [cytoplasm]. ergosterol transport, encoded by AUS1. PMID 17434796.
- 300.989 prot_Q08409 [cytoplasm] + ergosterol [cytoplasm] → ergosterol [cell envelope]. ergosterol transport (reversible), encoded by AUS1. PMID 17434796.
- 202.394 prot_P40550 [cytoplasm] + fecosterol [cell envelope] → fecosterol [cytoplasm]. fecosterol transport, encoded by PDR11. PMID 17434796.
- 202.394 prot_P40550 [cytoplasm] + fecosterol [cytoplasm] → fecosterol [cell envelope]. fecosterol transport (reversible), encoded by PDR11. PMID 17434796.
- 242.953 prot_Q08409 [cytoplasm] + fecosterol [cell envelope] → fecosterol [cytoplasm]. fecosterol transport, encoded by AUS1. PMID 17434796.
- 242.953 prot_Q08409 [cytoplasm] + fecosterol [cytoplasm] → fecosterol [cell envelope]. fecosterol transport (reversible), encoded by AUS1. PMID 17434796.
- (1->3)-beta-D-glucan [cell envelope] → (1->3)-beta-D-glucan [cytoplasm]. (1->3)-beta-D-glucan transport, no gene assigned.
- (1->3)-beta-D-glucan [cytoplasm] → (1->3)-beta-D-glucan [cell envelope]. (1->3)-beta-D-glucan transport (reversible), no gene assigned.
- 49.1934 prot_P19807 [cytoplasm] + choline [cell envelope] → choline [cytoplasm]. choline transport, encoded by HNM1.
- 49.1934 prot_P19807 [cytoplasm] + choline [cytoplasm] → choline [cell envelope]. choline transport (reversible), encoded by HNM1.
- 4.89014 prot_Q12412 [cytoplasm] + choline [cell envelope] → choline [cytoplasm]. choline transport, encoded by PNS1.
- 4.89014 prot_Q12412 [cytoplasm] + choline [cytoplasm] → choline [cell envelope]. choline transport (reversible), encoded by PNS1.
- 187.197 prot_P40550 [cytoplasm] + zymosterol [cell envelope] → zymosterol [cytoplasm]. zymosterol transport, encoded by PDR11.
- 187.197 prot_P40550 [cytoplasm] + zymosterol [cytoplasm] → zymosterol [cell envelope]. zymosterol transport (reversible), encoded by PDR11.
- 254.302 prot_Q08409 [cytoplasm] + zymosterol [cell envelope] → zymosterol [cytoplasm]. zymosterol transport, encoded by AUS1.
- 254.302 prot_Q08409 [cytoplasm] + zymosterol [cytoplasm] → zymosterol [cell envelope]. zymosterol transport (reversible), encoded by AUS1.
- 1.79188 prot_P25346 [cytoplasm] + sn-glycero-3-phosphocholine [cell envelope] → sn-glycero-3-phosphocholine [cytoplasm]. sn-glycero-3-phosphocholine transport, cell envelope-cytoplasm, encoded by GIT1.
- 1.79188 prot_P25346 [cytoplasm] + sn-glycero-3-phosphocholine [cytoplasm] → sn-glycero-3-phosphocholine [cell envelope]. sn-glycero-3-phosphocholine transport, cell envelope-cytoplasm (reversible), encoded by GIT1.
- 1.63981 prot_P25346 [cytoplasm] + 1-(sn-glycero-3-phospho)-1D-myo-inositol [cell envelope] → 1-(sn-glycero-3-phospho)-1D-myo-inositol [cytoplasm]. 1-(sn-glycero-3-phospho)-1D-myo-inositol transport, cell envelope-cytoplasm, encoded by GIT1.
- 1.63981 prot_P25346 [cytoplasm] + 1-(sn-glycero-3-phospho)-1D-myo-inositol [cytoplasm] → 1-(sn-glycero-3-phospho)-1D-myo-inositol [cell envelope]. 1-(sn-glycero-3-phospho)-1D-myo-inositol transport, cell envelope-cytoplasm (reversible), encoded by GIT1.
- palmitate [cell envelope] → palmitate [cytoplasm]. palmitate transport, cell envelope-cytoplasm, no gene assigned.
- palmitate [cytoplasm] → palmitate [cell envelope]. palmitate transport, cell envelope-cytoplasm (reversible), no gene assigned.
- palmitoleate [cell envelope] → palmitoleate [cytoplasm]. palmitoleate transport, cell envelope-cytoplasm, no gene assigned.
- palmitoleate [cytoplasm] → palmitoleate [cell envelope]. palmitoleate transport, cell envelope-cytoplasm (reversible), no gene assigned.
- stearate [cell envelope] → stearate [cytoplasm]. stearate transport, cell envelope-cytoplasm, no gene assigned.
- stearate [cytoplasm] → stearate [cell envelope]. stearate transport, cell envelope-cytoplasm (reversible), no gene assigned.
- oleate [cell envelope] → oleate [cytoplasm]. oleate transport, cell envelope-cytoplasm, no gene assigned.
- oleate [cytoplasm] → oleate [cell envelope]. oleate transport, cell envelope-cytoplasm (reversible), no gene assigned.
- icosanoyl-CoA [cell envelope] → icosanoyl-CoA [cytoplasm]. icosanoyl-CoA transport, cell envelope-cytoplasm, no gene assigned.
- icosanoyl-CoA [cytoplasm] → icosanoyl-CoA [cell envelope]. icosanoyl-CoA transport, cell envelope-cytoplasm (reversible), no gene assigned.
- docosanoyl-CoA [cell envelope] → docosanoyl-CoA [cytoplasm]. docosanoyl-CoA transport, cell envelope-cytoplasm, no gene assigned.
- docosanoyl-CoA [cytoplasm] → docosanoyl-CoA [cell envelope]. docosanoyl-CoA transport, cell envelope-cytoplasm (reversible), no gene assigned.
- tetracosanoyl-CoA [cell envelope] → tetracosanoyl-CoA [cytoplasm]. tetracosanoyl-CoA transport, cell envelope-cytoplasm, no gene assigned.
- tetracosanoyl-CoA [cytoplasm] → tetracosanoyl-CoA [cell envelope]. tetracosanoyl-CoA transport, cell envelope-cytoplasm (reversible), no gene assigned.
- hexacosanoyl-CoA [cell envelope] → hexacosanoyl-CoA [cytoplasm]. hexacosanoyl-CoA transport, cell envelope-cytoplasm, no gene assigned.
- hexacosanoyl-CoA [cytoplasm] → hexacosanoyl-CoA [cell envelope]. hexacosanoyl-CoA transport, cell envelope-cytoplasm (reversible), no gene assigned.
- 1-phosphatidyl-1D-myo-inositol 4,5-bisphosphate (1-16:0, 2-16:1) [cell envelope] → 1-phosphatidyl-1D-myo-inositol 4,5-bisphosphate (1-16:0, 2-16:1) [cytoplasm]. 1-phosphatidyl-1D-myo-inositol 4,5-bisphosphate (1-16:0, 2-16:1) transport, cell envelope-cytoplasm, no gene assigned.
- 1-phosphatidyl-1D-myo-inositol 4,5-bisphosphate (1-16:0, 2-16:1) [cytoplasm] → 1-phosphatidyl-1D-myo-inositol 4,5-bisphosphate (1-16:0, 2-16:1) [cell envelope]. 1-phosphatidyl-1D-myo-inositol 4,5-bisphosphate (1-16:0, 2-16:1) transport, cell envelope-cytoplasm (reversible), no gene assigned.
- 1-phosphatidyl-1D-myo-inositol 4,5-bisphosphate (1-16:1, 2-16:1) [cell envelope] → 1-phosphatidyl-1D-myo-inositol 4,5-bisphosphate (1-16:1, 2-16:1) [cytoplasm]. 1-phosphatidyl-1D-myo-inositol 4,5-bisphosphate (1-16:1, 2-16:1) transport, cell envelope-cytoplasm, no gene assigned.
- 1-phosphatidyl-1D-myo-inositol 4,5-bisphosphate (1-16:1, 2-16:1) [cytoplasm] → 1-phosphatidyl-1D-myo-inositol 4,5-bisphosphate (1-16:1, 2-16:1) [cell envelope]. 1-phosphatidyl-1D-myo-inositol 4,5-bisphosphate (1-16:1, 2-16:1) transport, cell envelope-cytoplasm (reversible), no gene assigned.
- 1-phosphatidyl-1D-myo-inositol 4,5-bisphosphate (1-18:0, 2-16:1) [cell envelope] → 1-phosphatidyl-1D-myo-inositol 4,5-bisphosphate (1-18:0, 2-16:1) [cytoplasm]. 1-phosphatidyl-1D-myo-inositol 4,5-bisphosphate (1-18:0, 2-16:1) transport, cell envelope-cytoplasm, no gene assigned.
- 1-phosphatidyl-1D-myo-inositol 4,5-bisphosphate (1-18:0, 2-16:1) [cytoplasm] → 1-phosphatidyl-1D-myo-inositol 4,5-bisphosphate (1-18:0, 2-16:1) [cell envelope]. 1-phosphatidyl-1D-myo-inositol 4,5-bisphosphate (1-18:0, 2-16:1) transport, cell envelope-cytoplasm (reversible), no gene assigned.
- 1-phosphatidyl-1D-myo-inositol 4,5-bisphosphate (1-18:1, 2-16:1) [cell envelope] → 1-phosphatidyl-1D-myo-inositol 4,5-bisphosphate (1-18:1, 2-16:1) [cytoplasm]. 1-phosphatidyl-1D-myo-inositol 4,5-bisphosphate (1-18:1, 2-16:1) transport, cell envelope-cytoplasm, no gene assigned.
- 1-phosphatidyl-1D-myo-inositol 4,5-bisphosphate (1-18:1, 2-16:1) [cytoplasm] → 1-phosphatidyl-1D-myo-inositol 4,5-bisphosphate (1-18:1, 2-16:1) [cell envelope]. 1-phosphatidyl-1D-myo-inositol 4,5-bisphosphate (1-18:1, 2-16:1) transport, cell envelope-cytoplasm (reversible), no gene assigned.
- 1-phosphatidyl-1D-myo-inositol 4,5-bisphosphate (1-16:0, 2-18:1) [cell envelope] → 1-phosphatidyl-1D-myo-inositol 4,5-bisphosphate (1-16:0, 2-18:1) [cytoplasm]. 1-phosphatidyl-1D-myo-inositol 4,5-bisphosphate (1-16:0, 2-18:1) transport, cell envelope-cytoplasm, no gene assigned.
- 1-phosphatidyl-1D-myo-inositol 4,5-bisphosphate (1-16:0, 2-18:1) [cytoplasm] → 1-phosphatidyl-1D-myo-inositol 4,5-bisphosphate (1-16:0, 2-18:1) [cell envelope]. 1-phosphatidyl-1D-myo-inositol 4,5-bisphosphate (1-16:0, 2-18:1) transport, cell envelope-cytoplasm (reversible), no gene assigned.
- 1-phosphatidyl-1D-myo-inositol 4,5-bisphosphate (1-16:1, 2-18:1) [cell envelope] → 1-phosphatidyl-1D-myo-inositol 4,5-bisphosphate (1-16:1, 2-18:1) [cytoplasm]. 1-phosphatidyl-1D-myo-inositol 4,5-bisphosphate (1-16:1, 2-18:1) transport, cell envelope-cytoplasm, no gene assigned.
- 1-phosphatidyl-1D-myo-inositol 4,5-bisphosphate (1-16:1, 2-18:1) [cytoplasm] → 1-phosphatidyl-1D-myo-inositol 4,5-bisphosphate (1-16:1, 2-18:1) [cell envelope]. 1-phosphatidyl-1D-myo-inositol 4,5-bisphosphate (1-16:1, 2-18:1) transport, cell envelope-cytoplasm (reversible), no gene assigned.
- 1-phosphatidyl-1D-myo-inositol 4,5-bisphosphate (1-18:0, 2-18:1) [cell envelope] → 1-phosphatidyl-1D-myo-inositol 4,5-bisphosphate (1-18:0, 2-18:1) [cytoplasm]. 1-phosphatidyl-1D-myo-inositol 4,5-bisphosphate (1-18:0, 2-18:1) transport, cell envelope-cytoplasm, no gene assigned.
- 1-phosphatidyl-1D-myo-inositol 4,5-bisphosphate (1-18:0, 2-18:1) [cytoplasm] → 1-phosphatidyl-1D-myo-inositol 4,5-bisphosphate (1-18:0, 2-18:1) [cell envelope]. 1-phosphatidyl-1D-myo-inositol 4,5-bisphosphate (1-18:0, 2-18:1) transport, cell envelope-cytoplasm (reversible), no gene assigned.
- 1-phosphatidyl-1D-myo-inositol 4,5-bisphosphate (1-18:1, 2-18:1) [cell envelope] → 1-phosphatidyl-1D-myo-inositol 4,5-bisphosphate (1-18:1, 2-18:1) [cytoplasm]. 1-phosphatidyl-1D-myo-inositol 4,5-bisphosphate (1-18:1, 2-18:1) transport, cell envelope-cytoplasm, no gene assigned.
- 1-phosphatidyl-1D-myo-inositol 4,5-bisphosphate (1-18:1, 2-18:1) [cytoplasm] → 1-phosphatidyl-1D-myo-inositol 4,5-bisphosphate (1-18:1, 2-18:1) [cell envelope]. 1-phosphatidyl-1D-myo-inositol 4,5-bisphosphate (1-18:1, 2-18:1) transport, cell envelope-cytoplasm (reversible), no gene assigned.
- 1-phosphatidyl-1D-myo-inositol 4-phosphate (1-16:0, 2-16:1) [cell envelope] → 1-phosphatidyl-1D-myo-inositol 4-phosphate (1-16:0, 2-16:1) [cytoplasm]. 1-phosphatidyl-1D-myo-inositol 4-phosphate (1-16:0, 2-16:1) transport, cell envelope-cytoplasm, no gene assigned.
- 1-phosphatidyl-1D-myo-inositol 4-phosphate (1-16:0, 2-16:1) [cytoplasm] → 1-phosphatidyl-1D-myo-inositol 4-phosphate (1-16:0, 2-16:1) [cell envelope]. 1-phosphatidyl-1D-myo-inositol 4-phosphate (1-16:0, 2-16:1) transport, cell envelope-cytoplasm (reversible), no gene assigned.
- 1-phosphatidyl-1D-myo-inositol 4-phosphate (1-16:1, 2-16:1) [cell envelope] → 1-phosphatidyl-1D-myo-inositol 4-phosphate (1-16:1, 2-16:1) [cytoplasm]. 1-phosphatidyl-1D-myo-inositol 4-phosphate (1-16:1, 2-16:1) transport, cell envelope-cytoplasm, no gene assigned.
- 1-phosphatidyl-1D-myo-inositol 4-phosphate (1-16:1, 2-16:1) [cytoplasm] → 1-phosphatidyl-1D-myo-inositol 4-phosphate (1-16:1, 2-16:1) [cell envelope]. 1-phosphatidyl-1D-myo-inositol 4-phosphate (1-16:1, 2-16:1) transport, cell envelope-cytoplasm (reversible), no gene assigned.
- 1-phosphatidyl-1D-myo-inositol 4-phosphate (1-18:0, 2-16:1) [cell envelope] → 1-phosphatidyl-1D-myo-inositol 4-phosphate (1-18:0, 2-16:1) [cytoplasm]. 1-phosphatidyl-1D-myo-inositol 4-phosphate (1-18:0, 2-16:1) transport, cell envelope-cytoplasm, no gene assigned.
- 1-phosphatidyl-1D-myo-inositol 4-phosphate (1-18:0, 2-16:1) [cytoplasm] → 1-phosphatidyl-1D-myo-inositol 4-phosphate (1-18:0, 2-16:1) [cell envelope]. 1-phosphatidyl-1D-myo-inositol 4-phosphate (1-18:0, 2-16:1) transport, cell envelope-cytoplasm (reversible), no gene assigned.
- 1-phosphatidyl-1D-myo-inositol 4-phosphate (1-18:1, 2-16:1) [cell envelope] → 1-phosphatidyl-1D-myo-inositol 4-phosphate (1-18:1, 2-16:1) [cytoplasm]. 1-phosphatidyl-1D-myo-inositol 4-phosphate (1-18:1, 2-16:1) transport, cell envelope-cytoplasm, no gene assigned.
- 1-phosphatidyl-1D-myo-inositol 4-phosphate (1-18:1, 2-16:1) [cytoplasm] → 1-phosphatidyl-1D-myo-inositol 4-phosphate (1-18:1, 2-16:1) [cell envelope]. 1-phosphatidyl-1D-myo-inositol 4-phosphate (1-18:1, 2-16:1) transport, cell envelope-cytoplasm (reversible), no gene assigned.
- 1-phosphatidyl-1D-myo-inositol 4-phosphate (1-16:0, 2-18:1) [cell envelope] → 1-phosphatidyl-1D-myo-inositol 4-phosphate (1-16:0, 2-18:1) [cytoplasm]. 1-phosphatidyl-1D-myo-inositol 4-phosphate (1-16:0, 2-18:1) transport, cell envelope-cytoplasm, no gene assigned.
- 1-phosphatidyl-1D-myo-inositol 4-phosphate (1-16:0, 2-18:1) [cytoplasm] → 1-phosphatidyl-1D-myo-inositol 4-phosphate (1-16:0, 2-18:1) [cell envelope]. 1-phosphatidyl-1D-myo-inositol 4-phosphate (1-16:0, 2-18:1) transport, cell envelope-cytoplasm (reversible), no gene assigned.
- 1-phosphatidyl-1D-myo-inositol 4-phosphate (1-16:1, 2-18:1) [cell envelope] → 1-phosphatidyl-1D-myo-inositol 4-phosphate (1-16:1, 2-18:1) [cytoplasm]. 1-phosphatidyl-1D-myo-inositol 4-phosphate (1-16:1, 2-18:1) transport, cell envelope-cytoplasm, no gene assigned.
- 1-phosphatidyl-1D-myo-inositol 4-phosphate (1-16:1, 2-18:1) [cytoplasm] → 1-phosphatidyl-1D-myo-inositol 4-phosphate (1-16:1, 2-18:1) [cell envelope]. 1-phosphatidyl-1D-myo-inositol 4-phosphate (1-16:1, 2-18:1) transport, cell envelope-cytoplasm (reversible), no gene assigned.
- 1-phosphatidyl-1D-myo-inositol 4-phosphate (1-18:0, 2-18:1) [cell envelope] → 1-phosphatidyl-1D-myo-inositol 4-phosphate (1-18:0, 2-18:1) [cytoplasm]. 1-phosphatidyl-1D-myo-inositol 4-phosphate (1-18:0, 2-18:1) transport, cell envelope-cytoplasm, no gene assigned.
- 1-phosphatidyl-1D-myo-inositol 4-phosphate (1-18:0, 2-18:1) [cytoplasm] → 1-phosphatidyl-1D-myo-inositol 4-phosphate (1-18:0, 2-18:1) [cell envelope]. 1-phosphatidyl-1D-myo-inositol 4-phosphate (1-18:0, 2-18:1) transport, cell envelope-cytoplasm (reversible), no gene assigned.
- 1-phosphatidyl-1D-myo-inositol 4-phosphate (1-18:1, 2-18:1) [cell envelope] → 1-phosphatidyl-1D-myo-inositol 4-phosphate (1-18:1, 2-18:1) [cytoplasm]. 1-phosphatidyl-1D-myo-inositol 4-phosphate (1-18:1, 2-18:1) transport, cell envelope-cytoplasm, no gene assigned.
- 1-phosphatidyl-1D-myo-inositol 4-phosphate (1-18:1, 2-18:1) [cytoplasm] → 1-phosphatidyl-1D-myo-inositol 4-phosphate (1-18:1, 2-18:1) [cell envelope]. 1-phosphatidyl-1D-myo-inositol 4-phosphate (1-18:1, 2-18:1) transport, cell envelope-cytoplasm (reversible), no gene assigned.

Genes: PDR11, AUS1, HNM1, PNS1, AQY2, YLL053C, AQY1, PHO87, PHO90, PHO84, GIT1